One subsystem of Path2Models BMID000000142072, a genome-scale metabolic model of Streptococcus gallolyticus (strain ATCC 43143 / F-1867): 5 reactions and 5 genes.
The model assigns no subsystems; reactions are grouped by the KEGG pathway of their KEGG reaction, so a group may be only a fragment of its pathway. Arrows are two-way because the pipeline did not curate directions.

- H2O + NADP(+) + 2-Polyprenyl-6-hydroxyphenol <=> H(+) + dioxygen + 2-Polyprenylphenol + NADPH in the intracellular. 2-polyprenylphenol,NADPH:oxygen oxidoreductase (6-hydroxylating), encoded by SGGB_1212.
- H(+) + 4-Hydroxy-3-polyprenylbenzoate <=> CO(2) + 2-Polyprenylphenol in the intracellular. 4-hydroxy-3-polyprenylbenzoate carboxy-lyase (EC 4.1.1.-), encoded by SGGB_1627 or SGGB_1628.
- H(+) + 4-hydroxy-3-octaprenylbenzoate <=> CO(2) + 2-octaprenylphenol in the intracellular. 3-octaprenyl-4-hydroxybenzoate carboxy-lyase (EC 4.1.1.-), encoded by SGGB_1627 or SGGB_1628.
- 3-(all-trans-octaprenyl)benzene-1,2-diol + H2O + NADP(+) <=> H(+) + 2-octaprenylphenol + dioxygen + NADPH in the intracellular. R04987 (EC 1.14.13.-), encoded by SGGB_1212.
- 2-oxoglutarate + L-tyrosine zwitterion <=> 3-(4-hydroxyphenyl)pyruvate + L-glutamate in the intracellular. L-tyrosine:2-oxoglutarate aminotransferase (EC 2.6.1.1, 2.6.1.5, 2.6.1.57, 2.6.1.9), encoded by SGGB_0833 or SGGB_1469.

Genes: SGGB_1212, SGGB_1627, SGGB_1628, SGGB_0833, SGGB_1469

Subsystem: Ubiquinone and other terpenoid-quinone biosynthesis